Pathway: Metabolic pathways - Hylemonella gracilis (part 3 of 7)
KEGG pathway hgr01100
Organism: Hylemonella gracilis (Prokaryotes > Bacteria > Betaproteobacteria > Hylemonella)
Derived from the reference map by orthology, which does not show that the pathway is active here.

Phosphatidylethanolamine (PE) biosynthesis, PA => PS => PE (module M00093, complete in this genome)
3) Phosphatidylserine <=> Phosphatidylethanolamine. Phosphatidylserine <=> Phosphatidylethanolamine + CO2 (R02055, EC 4.1.1.65). Catalysed by phosphatidylserine decarboxylase: psd (DW355_01780), psd (DW355_14765).

Arginine biosynthesis, ornithine => arginine (module M00844, complete in this genome)
1) Carbamoyl phosphate + L-Ornithine <=> L-Citrulline. Carbamoyl phosphate + L-Ornithine <=> Orthophosphate + L-Citrulline (R01398, EC 2.1.3.3). Catalysed by ornithine carbamoyltransferase: argF (DW355_12275), argF (DW355_14240).
2) L-Citrulline + L-Aspartate <=> N-(L-Arginino)succinate. ATP + L-Citrulline + L-Aspartate <=> AMP + Diphosphate + N-(L-Arginino)succinate (R01954, EC 6.3.4.5). Catalysed by argininosuccinate synthase: DW355_16805.
3) N-(L-Arginino)succinate <=> L-Arginine + Fumarate. N-(L-Arginino)succinate <=> Fumarate + L-Arginine (R01086, EC 4.3.2.1). Catalysed by argininosuccinate lyase: argH (DW355_08775).

GDP-Man biosynthesis, Fru-6P => GDP-Man (module M01000, complete in this genome)
1) D-Fructose 6-phosphate <=> D-Mannose 6-phosphate. D-Mannose 6-phosphate <=> D-Fructose 6-phosphate (R00772, EC 5.3.1.8). Catalysed by mannose-1-phosphate guanylyltransferase / mannose-6-phosphate isomerase: DW355_06005.
2) D-Mannose 6-phosphate <=> D-Mannose 1-phosphate (R01818, EC 5.4.2.8). Catalysed by phosphomannomutase / phosphoglucomutase: DW355_07270.
3) D-Mannose 1-phosphate <=> GDP-mannose. GTP + D-Mannose 1-phosphate <=> Diphosphate + GDP-mannose (R00885, EC 2.7.7.13). Catalysed by mannose-1-phosphate guanylyltransferase / mannose-6-phosphate isomerase: DW355_06005.

Glutathione biosynthesis, glutamate => glutathione (module M00118, complete in this genome)
1) L-Glutamate <=> gamma-L-Glutamyl-L-cysteine. ATP + L-Glutamate + L-Cysteine <=> ADP + Orthophosphate + gamma-L-Glutamyl-L-cysteine (R00894, EC 6.3.2.2). Catalysed by glutamate---cysteine ligase: gshA (DW355_05820), gshA (DW355_16355); glutamate---cysteine ligase / carboxylate-amine ligase: DW355_11420.
2) gamma-L-Glutamyl-L-cysteine <=> Glutathione. ATP + gamma-L-Glutamyl-L-cysteine + Glycine <=> ADP + Orthophosphate + Glutathione (R00497, EC 6.3.2.3). Catalysed by glutathione synthase: DW355_04785.

GDP-L-Fuc biosynthesis, GDP-Man => GDP-L-Fuc (module M01016, complete in this genome)
1) GDP-mannose <=> GDP-4-dehydro-6-deoxy-D-mannose. GDP-mannose <=> GDP-4-dehydro-6-deoxy-D-mannose + H2O (R00888, EC 4.2.1.47). Catalysed by GDPmannose 4,6-dehydratase: gmd (DW355_06010).
2) GDP-4-dehydro-6-deoxy-D-mannose <=> GDP-L-fucose. GDP-L-fucose + NADP+ <=> GDP-4-dehydro-6-deoxy-D-mannose + NADPH + H+ (R05692, EC 1.1.1.271). Catalysed by GDP-L-fucose synthase: DW355_06015.

UDP-GlcA/GalA biosynthesis, UDP-Glc => UDP-GlcA => UDP-GalA (module M00999, complete in this genome)
1) UDP-glucose <=> UDP-glucuronate. UDP-glucose + H2O + 2 NAD+ <=> UDP-glucuronate + 2 NADH + 2 H+ (R00286, EC 1.1.1.22). Catalysed by UDPglucose 6-dehydrogenase: DW355_09560.
2) UDP-glucuronate <=> UDP-D-galacturonate (R01385, EC 5.1.3.6). Catalysed by UDP-glucuronate 4-epimerase: DW355_07860.

beta-Oxidation (module M00087, partly present)
1) Palmitoyl-CoA <=> trans-Hexadec-2-enoyl-CoA. Palmitoyl-CoA + FAD <=> trans-Hexadec-2-enoyl-CoA + FADH2 (R01279, EC 1.3.8.7). Catalysed by acyl-CoA dehydrogenase: DW355_10310.
2) trans-Hexadec-2-enoyl-CoA <=> (S)-3-Hydroxyhexadecanoyl-CoA. Reaction R04738. No gene is listed for this step.
3) (S)-3-Hydroxyhexadecanoyl-CoA <=> 3-Oxopalmitoyl-CoA. (S)-3-Hydroxyhexadecanoyl-CoA + NAD+ <=> 3-Oxopalmitoyl-CoA + NADH + H+ (R04737, EC 1.1.1.35). Catalysed by 3-hydroxyacyl-CoA dehydrogenase: DW355_06175, DW355_12785.
4) 3-Oxopalmitoyl-CoA <=> Tetradecanoyl-CoA + Acetyl-CoA. Tetradecanoyl-CoA + Acetyl-CoA <=> CoA + 3-Oxopalmitoyl-CoA (R03991, EC 2.3.1.16). Catalysed by acetyl-CoA acyltransferase: DW355_06185.
5) Tetradecanoyl-CoA <=> trans-Tetradec-2-enoyl-CoA. Tetradecanoyl-CoA + FAD <=> trans-Tetradec-2-enoyl-CoA + FADH2 (R03990, EC 1.3.8.7). Catalysed by acyl-CoA dehydrogenase: DW355_10310.
6) trans-Tetradec-2-enoyl-CoA <=> (S)-3-Hydroxytetradecanoyl-CoA. Reaction R04740. No gene is listed for this step.
7) (S)-3-Hydroxytetradecanoyl-CoA <=> 3-Oxotetradecanoyl-CoA. (S)-3-Hydroxytetradecanoyl-CoA + NAD+ <=> 3-Oxotetradecanoyl-CoA + NADH (R04739, EC 1.1.1.35). Catalysed by 3-hydroxyacyl-CoA dehydrogenase: DW355_06175, DW355_12785.
8) 3-Oxotetradecanoyl-CoA <=> Lauroyl-CoA + Acetyl-CoA. Lauroyl-CoA + Acetyl-CoA <=> CoA + 3-Oxotetradecanoyl-CoA (R03858, EC 2.3.1.16). Catalysed by acetyl-CoA acyltransferase: DW355_06185.
9) Lauroyl-CoA <=> 2-trans-Dodecenoyl-CoA. Lauroyl-CoA + FAD <=> 2-trans-Dodecenoyl-CoA + FADH2 (R03857, EC 1.3.8.7). Catalysed by acyl-CoA dehydrogenase: DW355_10310.
10) 2-trans-Dodecenoyl-CoA <=> (S)-3-Hydroxydodecanoyl-CoA. Reaction R04170. No gene is listed for this step.
11) (S)-3-Hydroxydodecanoyl-CoA <=> 3-Oxododecanoyl-CoA. (S)-3-Hydroxydodecanoyl-CoA + NAD+ <=> 3-Oxododecanoyl-CoA + NADH + H+ (R04741, EC 1.1.1.35). Catalysed by 3-hydroxyacyl-CoA dehydrogenase: DW355_06175, DW355_12785.
12) 3-Oxododecanoyl-CoA <=> Decanoyl-CoA + Acetyl-CoA. Decanoyl-CoA + Acetyl-CoA <=> CoA + 3-Oxododecanoyl-CoA (R04742, EC 2.3.1.16). Catalysed by acetyl-CoA acyltransferase: DW355_06185.
13) Decanoyl-CoA <=> trans-Dec-2-enoyl-CoA. Decanoyl-CoA + FAD <=> trans-Dec-2-enoyl-CoA + FADH2 (R04754, EC 1.3.8.7). Catalysed by acyl-CoA dehydrogenase: DW355_10310.
14) trans-Dec-2-enoyl-CoA <=> (S)-Hydroxydecanoyl-CoA. Reaction R04744. No gene is listed for this step.
15) (S)-Hydroxydecanoyl-CoA <=> 3-Oxodecanoyl-CoA. (S)-Hydroxydecanoyl-CoA + NAD+ <=> 3-Oxodecanoyl-CoA + NADH + H+ (R04743, EC 1.1.1.35). Catalysed by 3-hydroxyacyl-CoA dehydrogenase: DW355_06175, DW355_12785.
16) 3-Oxodecanoyl-CoA <=> Octanoyl-CoA + Acetyl-CoA. Octanoyl-CoA + Acetyl-CoA <=> CoA + 3-Oxodecanoyl-CoA (R03778, EC 2.3.1.16). Catalysed by acetyl-CoA acyltransferase: DW355_06185.
17) Octanoyl-CoA <=> trans-Oct-2-enoyl-CoA. Octanoyl-CoA + FAD <=> trans-Oct-2-enoyl-CoA + FADH2 (R03777, EC 1.3.8.7). Catalysed by acyl-CoA dehydrogenase: DW355_10310.
18) trans-Oct-2-enoyl-CoA <=> (S)-3-Hydroxyoctanoyl-CoA. Reaction R04746. No gene is listed for this step.
19) (S)-3-Hydroxyoctanoyl-CoA <=> 3-Oxooctanoyl-CoA. (S)-3-Hydroxyoctanoyl-CoA + NAD+ <=> 3-Oxooctanoyl-CoA + NADH + H+ (R04745, EC 1.1.1.35). Catalysed by 3-hydroxyacyl-CoA dehydrogenase: DW355_06175, DW355_12785.
20) 3-Oxooctanoyl-CoA <=> Hexanoyl-CoA + Acetyl-CoA. Hexanoyl-CoA + Acetyl-CoA <=> CoA + 3-Oxooctanoyl-CoA (R04747, EC 2.3.1.16). Catalysed by acetyl-CoA acyltransferase: DW355_06185.
21) Hexanoyl-CoA <=> trans-Hex-2-enoyl-CoA. Hexanoyl-CoA + FAD <=> trans-Hex-2-enoyl-CoA + FADH2 (R04751, EC 1.3.8.7). Catalysed by acyl-CoA dehydrogenase: DW355_10310.
22) trans-Hex-2-enoyl-CoA <=> (S)-Hydroxyhexanoyl-CoA. Reaction R04749. No gene is listed for this step.
23) (S)-Hydroxyhexanoyl-CoA <=> 3-Oxohexanoyl-CoA. (S)-Hydroxyhexanoyl-CoA + NAD+ <=> 3-Oxohexanoyl-CoA + NADH + H+ (R04748, EC 1.1.1.35). Catalysed by 3-hydroxyacyl-CoA dehydrogenase: DW355_06175, DW355_12785.
24) 3-Oxohexanoyl-CoA <=> Butanoyl-CoA + Acetyl-CoA. Acetyl-CoA + Butanoyl-CoA <=> CoA + 3-Oxohexanoyl-CoA (R01177, EC 2.3.1.16, 2.3.1.9). Catalysed by acetyl-CoA C-acetyltransferase: DW355_05030, DW355_12780; acetyl-CoA acyltransferase: DW355_06185.
25) Butanoyl-CoA <=> Crotonoyl-CoA. Butanoyl-CoA + FAD <=> FADH2 + Crotonoyl-CoA (R01175, EC 1.3.8.7). Catalysed by acyl-CoA dehydrogenase: DW355_10310.
26) Crotonoyl-CoA <=> (S)-3-Hydroxybutanoyl-CoA. Reaction R03026. No gene is listed for this step.
27) (S)-3-Hydroxybutanoyl-CoA <=> Acetoacetyl-CoA. (S)-3-Hydroxybutanoyl-CoA + NAD+ <=> Acetoacetyl-CoA + NADH + H+ (R01975, EC 1.1.1.35). Catalysed by 3-hydroxyacyl-CoA dehydrogenase: DW355_06175, DW355_12785.
28) Acetoacetyl-CoA <=> Acetyl-CoA. 2 Acetyl-CoA <=> CoA + Acetoacetyl-CoA (R00238, EC 2.3.1.16, 2.3.1.9). Catalysed by acetyl-CoA C-acetyltransferase: DW355_05030, DW355_12780; acetyl-CoA acyltransferase: DW355_06185.

Reductive pentose phosphate cycle (Calvin cycle) (module M00165, partly present)
1) CO2 + D-Ribulose 1,5-bisphosphate <=> 3-Phospho-D-glycerate. Reaction R00024. No gene is listed for this step.
2) 3-Phospho-D-glycerate <=> 3-Phospho-D-glyceroyl phosphate. Reaction R01512 (DW355_03975), as in step 3 of module M00002.
3) 3-Phospho-D-glyceroyl phosphate <=> D-Glyceraldehyde 3-phosphate. Reaction R01061 (gap), as in step 2 of module M00002.
4) D-Glyceraldehyde 3-phosphate <=> Glycerone phosphate. Reaction R01015 (DW355_15895), as in step 1 of module M00002.
5) D-Glyceraldehyde 3-phosphate + Glycerone phosphate <=> D-Fructose 1,6-bisphosphate. D-Fructose 1,6-bisphosphate <=> Glycerone phosphate + D-Glyceraldehyde 3-phosphate (R01068, EC 4.1.2.13). Catalysed by fructose-bisphosphate aldolase, class II: DW355_04010.
6) D-Fructose 1,6-bisphosphate <=> D-Fructose 6-phosphate. D-Fructose 1,6-bisphosphate + H2O <=> D-Fructose 6-phosphate + Orthophosphate (R00762, EC 3.1.3.11). Catalysed by fructose-1,6-bisphosphatase I: DW355_08665.
7) D-Fructose 6-phosphate + D-Glyceraldehyde 3-phosphate <=> D-Erythrose 4-phosphate + D-Xylulose 5-phosphate. Reaction R01067 (tkt), as in step 1 of module M00007.
8) D-Erythrose 4-phosphate + Glycerone phosphate <=> Sedoheptulose 1,7-bisphosphate. Sedoheptulose 1,7-bisphosphate <=> Glycerone phosphate + D-Erythrose 4-phosphate (R01829, EC 4.1.2.13). Catalysed by fructose-bisphosphate aldolase, class II: DW355_04010.
9) From the product of step 7: D-Erythrose 4-phosphate + D-Fructose 6-phosphate <=> Sedoheptulose 7-phosphate + D-Glyceraldehyde 3-phosphate. Reaction R08575 (tal), as in step 2 of module M00007.
10) From the product of step 8: Sedoheptulose 1,7-bisphosphate <=> Sedoheptulose 7-phosphate. Reaction R01845. No gene is listed for this step.
11) Sedoheptulose 7-phosphate + D-Glyceraldehyde 3-phosphate <=> D-Ribose 5-phosphate + D-Xylulose 5-phosphate. Reaction R01641 (tkt), as in step 3 of module M00007.
12) D-Ribose 5-phosphate <=> D-Ribulose 5-phosphate. Reaction R01056 (DW355_11605), as in step 5 of module M00007.
13) From the product of step 11: D-Xylulose 5-phosphate <=> D-Ribulose 5-phosphate. Reaction R01529 (DW355_04800), as in step 4 of module M00007.
14) D-Ribulose 5-phosphate <=> D-Ribulose 1,5-bisphosphate. Reaction R01523. No gene is listed for this step.

Pentose phosphate pathway (Pentose phosphate cycle) (module M00004, partly present)
1) beta-D-Glucose 6-phosphate <=> D-Glucono-1,5-lactone 6-phosphate. Reaction R02736 (zwf), as in step 1 of module M00008. Alternatively: beta-D-Glucose 6-phosphate + NAD+ <=> D-Glucono-1,5-lactone 6-phosphate + NADH + H+ (R10907, EC 1.1.1.363). Catalysed by glucose-6-phosphate 1-dehydrogenase: zwf.
2) D-Glucono-1,5-lactone 6-phosphate <=> 6-Phospho-D-gluconate. Reaction R02035 (pgl, DW355_16020), as in step 2 of module M00008.
3) 6-Phospho-D-gluconate <=> D-Ribulose 5-phosphate. Reaction R01528 or R10221. No gene is listed for this step.
4) D-Ribulose 5-phosphate <=> D-Xylulose 5-phosphate. Reaction R01529 (DW355_04800), as in step 4 of module M00007.
5) From the product of step 3: D-Ribulose 5-phosphate <=> D-Ribose 5-phosphate. Reaction R01056 (DW355_11605), as in step 5 of module M00007.
6) D-Ribose 5-phosphate + D-Xylulose 5-phosphate <=> Sedoheptulose 7-phosphate + D-Glyceraldehyde 3-phosphate. Reaction R01641 (tkt), as in step 3 of module M00007.
7) Sedoheptulose 7-phosphate + D-Glyceraldehyde 3-phosphate <=> D-Erythrose 4-phosphate + D-Fructose 6-phosphate. Reaction R08575 (tal), as in step 2 of module M00007.
8) D-Erythrose 4-phosphate + D-Xylulose 5-phosphate <=> D-Fructose 6-phosphate + D-Glyceraldehyde 3-phosphate. Reaction R01067 (tkt), as in step 1 of module M00007.
9) D-Fructose 6-phosphate <=> alpha-D-Glucose 6-phosphate. alpha-D-Glucose 6-phosphate <=> D-Fructose 6-phosphate (R13199, EC 5.3.1.9). Catalysed by glucose-6-phosphate isomerase: DW355_07730.
10) alpha-D-Glucose 6-phosphate <=> beta-D-Glucose 6-phosphate (R02739, EC 5.3.1.9). Catalysed by glucose-6-phosphate isomerase: DW355_07730.

Methionine biosynthesis, aspartate => homoserine => methionine (module M00017, partly present)
1) L-Aspartate <=> 4-Phospho-L-aspartate. Reaction R00480 (DW355_10010), as in step 1 of module M00016.
2) 4-Phospho-L-aspartate <=> L-Aspartate 4-semialdehyde. Reaction R02291 (asd), as in step 2 of module M00016.
3) L-Aspartate 4-semialdehyde <=> L-Homoserine. Reaction R01773 (DW355_14350), as in step 3 of module M00018. Alternatively: Reaction R01775 (DW355_14350), as in step 3 of module M00018.
4) L-Homoserine <=> O-Succinyl-L-homoserine. Succinyl-CoA + L-Homoserine <=> CoA + O-Succinyl-L-homoserine (R01777, EC 2.3.1.46). Catalysed by homoserine O-acetyltransferase/O-succinyltransferase: DW355_03615.
5) O-Succinyl-L-homoserine <=> L-Cystathionine. Reaction R03260. No gene is listed for this step.
6) From the product of step 3: L-Homoserine <=> O-Phospho-L-homoserine. Reaction R01771 (DW355_08565), as in step 4 of module M00018.
7) O-Phospho-L-homoserine <=> L-Cystathionine. Reaction R13363. No gene is listed for this step.
8) L-Cystathionine <=> L-Homocysteine. L-Cystathionine + H2O <=> L-Homocysteine + Ammonia + Pyruvate (R01286, EC 4.4.1.13). Catalysed by cysteine-S-conjugate beta-lyase: DW355_13255.
9) L-Homocysteine <=> L-Methionine. 5-Methyltetrahydrofolate + L-Homocysteine <=> Tetrahydrofolate + L-Methionine (R00946, EC 2.1.1.13). Catalysed by 5-methyltetrahydrofolate--homocysteine methyltransferase: DW355_03270, DW355_03290. Alternatively: 5-Methyltetrahydropteroyltri-L-glutamate + L-Homocysteine <=> Tetrahydropteroyltri-L-glutamate + L-Methionine (R04405, EC 2.1.1.14). Catalysed by 5-methyltetrahydropteroyltriglutamate--homocysteine methyltransferase: DW355_11910.

Reductive citrate cycle (Arnon-Buchanan cycle) (module M00173, partly present)
1) Acetyl-CoA <=> Pyruvate. Reaction R01196 or R10866. No gene is listed for this step.
2) Pyruvate <=> Phosphoenolpyruvate. ATP + Pyruvate + H2O <=> AMP + Phosphoenolpyruvate + Orthophosphate (R00199, EC 2.7.9.2). Catalysed by pyruvate, water dikinase: DW355_14420.
3) Phosphoenolpyruvate <=> Oxaloacetate. Orthophosphate + Oxaloacetate <=> H2O + Phosphoenolpyruvate + CO2 (R00345, EC 4.1.1.31). Catalysed by phosphoenolpyruvate carboxylase: DW355_09165.
4) Oxaloacetate <=> (S)-Malate. Reaction R00342 (DW355_14665), as in step 10 of module M00009.
5) (S)-Malate <=> Fumarate. Reaction R01082 (DW355_15490, DW355_09070, DW355_09075, fumC), as in step 9 of module M00009.
6) Fumarate <=> Succinate. Reaction R02164 (DW355_14685, DW355_14690, sdhC, sdhD), as in step 8 of module M00009.
7) Succinate <=> Succinyl-CoA. Reaction R00405 (DW355_03765, DW355_03760), as in step 7 of module M00009.
8) Succinyl-CoA <=> 2-Oxoglutarate. Reaction R01197. No gene is listed for this step.
9) 2-Oxoglutarate <=> Isocitrate. Reaction R00267 (DW355_10410), as in step 3 of module M00009.
10) Isocitrate <=> cis-Aconitate. Reaction R01900 (acnA, acnB), as in step 2 of module M00009.
11) cis-Aconitate <=> Citrate. Reaction R01325 (acnA, acnB), as in step 2 of module M00009.
12) Citrate <=> (3S)-Citryl-CoA. Reaction R01322. No gene is listed for this step.
13) (3S)-Citryl-CoA <=> Oxaloacetate + Acetyl-CoA. Reaction R00354. No gene is listed for this step.

Pimeloyl-ACP biosynthesis, BioC-BioH pathway, malonyl-ACP => pimeloyl-ACP (module M00572, partly present)
1) Malonyl-[acyl-carrier protein] <=> Malonyl-[acp] methyl ester. S-Adenosyl-L-methionine + Malonyl-[acyl-carrier protein] <=> S-Adenosyl-L-homocysteine + Malonyl-[acp] methyl ester (R09543, EC 2.1.1.197). Catalysed by malonyl-CoA O-methyltransferase: DW355_00920.
2) Malonyl-[acp] methyl ester <=> 3-Ketoglutaryl-[acp] methyl ester. Malonyl-[acp] methyl ester + Malonyl-[acyl-carrier protein] <=> 3-Ketoglutaryl-[acp] methyl ester + CO2 + Acyl-carrier protein (R10115, EC 2.3.1.179, 2.3.1.41). Catalysed by 3-oxoacyl-[acyl-carrier-protein] synthase I: DW355_11260; 3-oxoacyl-[acyl-carrier-protein] synthase II: fabF, DW355_11245.
3) 3-Ketoglutaryl-[acp] methyl ester <=> 3-Hydroxyglutaryl-[acp] methyl ester. 3-Ketoglutaryl-[acp] methyl ester + NADPH + H+ <=> 3-Hydroxyglutaryl-[acp] methyl ester + NADP+ (R10116, EC 1.1.1.100). Catalysed by 3-oxoacyl-[acyl-carrier protein] reductase: DW355_02175, DW355_08435, DW355_09265, DW355_11250, DW355_13050.
4) 3-Hydroxyglutaryl-[acp] methyl ester <=> Enoylglutaryl-[acp] methyl ester. 3-Hydroxyglutaryl-[acp] methyl ester <=> Enoylglutaryl-[acp] methyl ester + H2O (R10117, EC 4.2.1.59). Catalysed by 3-hydroxyacyl-[acyl-carrier-protein] dehydratase: fabZ.
5) Enoylglutaryl-[acp] methyl ester <=> Glutaryl-[acp] methyl ester. Enoylglutaryl-[acp] methyl ester + NADPH + H+ <=> Glutaryl-[acp] methyl ester + NADP+ (R10118, EC 1.3.1.10). Catalysed by enoyl-[acyl-carrier protein] reductase I: DW355_12545.
6) Glutaryl-[acp] methyl ester <=> 3-Ketopimeloyl-[acp] methyl ester. Glutaryl-[acp] methyl ester + Malonyl-[acyl-carrier protein] <=> 3-Ketopimeloyl-[acp] methyl ester + CO2 + Acyl-carrier protein (R10119, EC 2.3.1.179, 2.3.1.41). Catalysed by 3-oxoacyl-[acyl-carrier-protein] synthase I: DW355_11260; 3-oxoacyl-[acyl-carrier-protein] synthase II: fabF, DW355_11245.
7) 3-Ketopimeloyl-[acp] methyl ester <=> 3-Hydroxypimeloyl-[acp] methyl ester. 3-Ketopimeloyl-[acp] methyl ester + NADPH + H+ <=> 3-Hydroxypimeloyl-[acp] methyl ester + NADP+ (R10120, EC 1.1.1.100). Catalysed by 3-oxoacyl-[acyl-carrier protein] reductase: DW355_02175, DW355_08435, DW355_09265, DW355_11250, DW355_13050.
8) 3-Hydroxypimeloyl-[acp] methyl ester <=> Enoylpimeloyl-[acp] methyl ester. 3-Hydroxypimeloyl-[acp] methyl ester <=> Enoylpimeloyl-[acp] methyl ester + H2O (R10121, EC 4.2.1.59). Catalysed by 3-hydroxyacyl-[acyl-carrier-protein] dehydratase: fabZ.
9) Enoylpimeloyl-[acp] methyl ester <=> Pimeloyl-[acyl-carrier protein] methyl ester. Enoylpimeloyl-[acp] methyl ester + NADPH + H+ <=> Pimeloyl-[acyl-carrier protein] methyl ester + NADP+ (R10122, EC 1.3.1.10). Catalysed by enoyl-[acyl-carrier protein] reductase I: DW355_12545.
10) Pimeloyl-[acyl-carrier protein] methyl ester <=> Pimeloyl-[acyl-carrier protein]. Reaction R09725. No gene is listed for this step.

Riboflavin biosynthesis, plants and bacteria, GTP => riboflavin/FMN/FAD (module M00125, partly present)
1) GTP <=> 2,5-Diamino-6-(5-phospho-D-ribosylamino)pyrimidin-4(3H)-one. GTP + 4 H2O <=> Formate + 2,5-Diamino-6-(5-phospho-D-ribosylamino)pyrimidin-4(3H)-one + 2 Orthophosphate (R00425, EC 3.5.4.25). Catalysed by 3,4-dihydroxy 2-butanone 4-phosphate synthase / GTP cyclohydrolase II: ribB (DW355_09835).
2) 2,5-Diamino-6-(5-phospho-D-ribosylamino)pyrimidin-4(3H)-one <=> 5-Amino-6-(5'-phosphoribosylamino)uracil. 2,5-Diamino-6-(5-phospho-D-ribosylamino)pyrimidin-4(3H)-one + H2O <=> 5-Amino-6-(5'-phosphoribosylamino)uracil + Ammonia (R03459, EC 3.5.4.26). Catalysed by diaminohydroxyphosphoribosylaminopyrimidine deaminase / 5-amino-6-(5-phosphoribosylamino)uracil reductase: ribD (DW355_09890).
3) 5-Amino-6-(5'-phosphoribosylamino)uracil <=> 5-Amino-6-(5'-phospho-D-ribitylamino)uracil. 5-Amino-6-(5'-phospho-D-ribitylamino)uracil + NADP+ <=> 5-Amino-6-(5'-phosphoribosylamino)uracil + NADPH + H+ (R03458, EC 1.1.1.193). Catalysed by diaminohydroxyphosphoribosylaminopyrimidine deaminase / 5-amino-6-(5-phosphoribosylamino)uracil reductase: ribD.
4) 5-Amino-6-(5'-phospho-D-ribitylamino)uracil <=> 5-Amino-6-(1-D-ribitylamino)uracil. Reaction R07280. No gene is listed for this step.
5) New starting compound: D-Ribulose 5-phosphate <=> L-3,4-Dihydroxybutan-2-one 4-phosphate. D-Ribulose 5-phosphate <=> L-3,4-Dihydroxybutan-2-one 4-phosphate + Formate (R07281, EC 4.1.99.12). Catalysed by 3,4-dihydroxy 2-butanone 4-phosphate synthase / GTP cyclohydrolase II: ribB.
6) 5-Amino-6-(1-D-ribitylamino)uracil + L-3,4-Dihydroxybutan-2-one 4-phosphate <=> 6,7-Dimethyl-8-(D-ribityl)lumazine. 5-Amino-6-(1-D-ribitylamino)uracil + L-3,4-Dihydroxybutan-2-one 4-phosphate <=> 6,7-Dimethyl-8-(D-ribityl)lumazine + 2 H2O + Orthophosphate (R04457, EC 2.5.1.78). Catalysed by 6,7-dimethyl-8-ribityllumazine synthase: DW355_03205, DW355_09830.
7) 6,7-Dimethyl-8-(D-ribityl)lumazine <=> Riboflavin. 2 6,7-Dimethyl-8-(D-ribityl)lumazine <=> Riboflavin + 5-Amino-6-(1-D-ribitylamino)uracil (R00066, EC 2.5.1.9). Catalysed by riboflavin synthase: DW355_09840.
8) Riboflavin <=> FMN. ATP + Riboflavin <=> ADP + FMN (R00549, EC 2.7.1.26). Catalysed by riboflavin kinase / FMN adenylyltransferase: DW355_08485.
9) FMN <=> FAD. ATP + FMN <=> Diphosphate + FAD (R00161, EC 2.7.7.2). Catalysed by riboflavin kinase / FMN adenylyltransferase: DW355_08485.

Heme biosynthesis, plants and bacteria, glutamate => heme (module M00121, partly present)
1) L-Glutamate <=> L-Glutamyl-tRNA(Glu). tRNA(Glu) + L-Glutamate + ATP <=> L-Glutamyl-tRNA(Glu) + Diphosphate + AMP (R05578, EC 6.1.1.17). Catalysed by glutamyl-tRNA synthetase: DW355_16760.
2) L-Glutamyl-tRNA(Glu) <=> (S)-4-Amino-5-oxopentanoate. Reaction R04109 (DW355_00830), as in step 1 of module M00846.
3) (S)-4-Amino-5-oxopentanoate <=> 5-Aminolevulinate. Reaction R02272 (hemL, DW355_14770), as in step 2 of module M00846.
4) 5-Aminolevulinate <=> Porphobilinogen. Reaction R00036 (DW355_02745), as in step 3 of module M00846.
5) Porphobilinogen <=> Hydroxymethylbilane. Reaction R00084 (DW355_09170), as in step 4 of module M00846.
6) Hydroxymethylbilane <=> Uroporphyrinogen III. Reaction R03165 (DW355_09175), as in step 5 of module M00846.
7) Uroporphyrinogen III <=> Coproporphyrinogen III. Reaction R03197. No gene is listed for this step.
8) Coproporphyrinogen III <=> Protoporphyrinogen IX. Reaction R03220 or R06895. No gene is listed for this step.
9) Protoporphyrinogen IX <=> Protoporphyrin. Protoporphyrinogen IX + 3 Acceptor <=> Protoporphyrin + 3 Reduced acceptor (R12605, EC 1.3.99.-). Catalysed by protoporphyrinogen IX oxidase: DW355_02740.
10) Protoporphyrin <=> Heme. Protoporphyrin + Fe2+ <=> Heme + 2 H+ (R00310, EC 4.98.1.1). Catalysed by protoporphyrin/coproporphyrin ferrochelatase: DW355_10165.

C5 isoprenoid biosynthesis, non-mevalonate pathway (module M00096, partly present)
1) D-Glyceraldehyde 3-phosphate + Pyruvate <=> 1-Deoxy-D-xylulose 5-phosphate. Pyruvate + D-Glyceraldehyde 3-phosphate <=> 1-Deoxy-D-xylulose 5-phosphate + CO2 (R05636, EC 2.2.1.7). Catalysed by 1-deoxy-D-xylulose-5-phosphate synthase: DW355_16680.
2) 1-Deoxy-D-xylulose 5-phosphate <=> 2-C-Methyl-D-erythritol 4-phosphate. 2-C-Methyl-D-erythritol 4-phosphate + NADP+ <=> 1-Deoxy-D-xylulose 5-phosphate + NADPH + H+ (R05688, EC 1.1.1.267). Catalysed by 1-deoxy-D-xylulose-5-phosphate reductoisomerase: DW355_10520.
3) 2-C-Methyl-D-erythritol 4-phosphate <=> 4-(Cytidine 5'-diphospho)-2-C-methyl-D-erythritol. 2-C-Methyl-D-erythritol 4-phosphate + CTP <=> 4-(Cytidine 5'-diphospho)-2-C-methyl-D-erythritol + Diphosphate (R05633, EC 2.7.7.60). Catalysed by 2-C-methyl-D-erythritol 4-phosphate cytidylyltransferase: DW355_13170.
4) 4-(Cytidine 5'-diphospho)-2-C-methyl-D-erythritol <=> 2-Phospho-4-(cytidine 5'-diphospho)-2-C-methyl-D-erythritol. 4-(Cytidine 5'-diphospho)-2-C-methyl-D-erythritol + ATP <=> 2-Phospho-4-(cytidine 5'-diphospho)-2-C-methyl-D-erythritol + ADP (R05634, EC 2.7.1.148). Catalysed by 4-diphosphocytidyl-2-C-methyl-D-erythritol kinase: DW355_00595.
5) 2-Phospho-4-(cytidine 5'-diphospho)-2-C-methyl-D-erythritol <=> 2-C-Methyl-D-erythritol 2,4-cyclodiphosphate. 2-Phospho-4-(cytidine 5'-diphospho)-2-C-methyl-D-erythritol <=> 2-C-Methyl-D-erythritol 2,4-cyclodiphosphate + CMP (R05637, EC 4.6.1.12). Catalysed by 2-C-methyl-D-erythritol 2,4-cyclodiphosphate synthase: DW355_13165.
6) 2-C-Methyl-D-erythritol 2,4-cyclodiphosphate <=> 1-Hydroxy-2-methyl-2-butenyl 4-diphosphate. 2-C-Methyl-D-erythritol 2,4-cyclodiphosphate + 2 Reduced ferredoxin <=> 1-Hydroxy-2-methyl-2-butenyl 4-diphosphate + H2O + 2 Oxidized ferredoxin (R08689, EC 1.17.7.1). Catalysed by (E)-4-hydroxy-3-methylbut-2-enyl-diphosphate synthase: DW355_13335. Alternatively: 1-Hydroxy-2-methyl-2-butenyl 4-diphosphate + H2O + Oxidized flavodoxin <=> 2-C-Methyl-D-erythritol 2,4-cyclodiphosphate + Reduced flavodoxin (R10859, EC 1.17.7.3). Catalysed by (E)-4-hydroxy-3-methylbut-2-enyl-diphosphate synthase: DW355_13335.
7) 1-Hydroxy-2-methyl-2-butenyl 4-diphosphate <=> Isopentenyl diphosphate. 1-Hydroxy-2-methyl-2-butenyl 4-diphosphate + 2 Reduced ferredoxin + 2 H+ <=> Isopentenyl diphosphate + 2 Oxidized ferredoxin + H2O (R05884, EC 1.17.7.4). Catalysed by 4-hydroxy-3-methylbut-2-en-1-yl diphosphate reductase: DW355_07670.
8) Isopentenyl diphosphate <=> Dimethylallyl diphosphate. Reaction R01123. No gene is listed for this step.

KDO2-lipid A biosynthesis, Raetz pathway, LpxL-LpxM type (module M00060, partly present)
1) UDP-N-acetyl-alpha-D-glucosamine <=> UDP-3-O-(3-hydroxytetradecanoyl)-N-acetylglucosamine. (3R)-3-Hydroxytetradecanoyl-[acyl-carrier protein] + UDP-N-acetyl-alpha-D-glucosamine <=> Acyl-carrier protein + UDP-3-O-(3-hydroxytetradecanoyl)-N-acetylglucosamine (R04567, EC 2.3.1.129). Catalysed by UDP-N-acetylglucosamine acyltransferase: DW355_10550.
2) UDP-3-O-(3-hydroxytetradecanoyl)-N-acetylglucosamine <=> UDP-3-O-(3-hydroxytetradecanoyl)-D-glucosamine. UDP-3-O-(3-hydroxytetradecanoyl)-N-acetylglucosamine + H2O <=> UDP-3-O-(3-hydroxytetradecanoyl)-D-glucosamine + Acetate (R04587, EC 3.5.1.108). Catalysed by UDP-3-O-[3-hydroxymyristoyl] N-acetylglucosamine deacetylase: DW355_06460.
3) UDP-3-O-(3-hydroxytetradecanoyl)-D-glucosamine <=> UDP-2,3-bis(3-hydroxytetradecanoyl)glucosamine. UDP-3-O-(3-hydroxytetradecanoyl)-D-glucosamine + (3R)-3-Hydroxytetradecanoyl-[acyl-carrier protein] <=> UDP-2,3-bis(3-hydroxytetradecanoyl)glucosamine + Acyl-carrier protein (R04550, EC 2.3.1.191). Catalysed by UDP-3-O-[3-hydroxymyristoyl] glucosamine N-acyltransferase: lpxD (DW355_10540).
4) UDP-2,3-bis(3-hydroxytetradecanoyl)glucosamine <=> Lipid X. UDP-2,3-bis(3-hydroxytetradecanoyl)glucosamine + H2O <=> UMP + Lipid X (R04549, EC 3.6.1.54). Catalysed by UDP-2,3-diacylglucosamine hydrolase: DW355_09965.
5) UDP-2,3-bis(3-hydroxytetradecanoyl)glucosamine + Lipid X <=> Lipid A disaccharide. UDP-2,3-bis(3-hydroxytetradecanoyl)glucosamine + Lipid X <=> UDP + Lipid A disaccharide (R04606, EC 2.4.1.182). Catalysed by lipid-A-disaccharide synthase: lpxB (DW355_10555).
6) Lipid A disaccharide <=> 2,3,2'3'-Tetrakis(3-hydroxytetradecanoyl)-D-glucosaminyl-1,6-beta-D-glucosamine 1,4'-bisphosphate. ATP + Lipid A disaccharide <=> ADP + 2,3,2'3'-Tetrakis(3-hydroxytetradecanoyl)-D-glucosaminyl-1,6-beta-D-glucosamine 1,4'-bisphosphate (R04657, EC 2.7.1.130). Catalysed by tetraacyldisaccharide 4'-kinase: DW355_10385.
7) 2,3,2'3'-Tetrakis(3-hydroxytetradecanoyl)-D-glucosaminyl-1,6-beta-D-glucosamine 1,4'-bisphosphate <=> 3-Deoxy-D-manno-octulosonyl-lipid IV(A). Reaction R04658. No gene is listed for this step.
8) 3-Deoxy-D-manno-octulosonyl-lipid IV(A) <=> KDO2-lipid IVA. Reaction R05074. No gene is listed for this step.
9) KDO2-lipid IVA <=> Lauroyl-KDO2-lipid IV(A). Dodecanoyl-[acyl-carrier protein] + KDO2-lipid IVA <=> Lauroyl-KDO2-lipid IV(A) + Acyl-carrier protein (R05146, EC 2.3.1.241). Catalysed by Kdo2-lipid IVA lauroyltransferase/acyltransferase: DW355_07840, DW355_07845.
10) Lauroyl-KDO2-lipid IV(A) <=> KDO2-lipid A. Reaction R05075. No gene is listed for this step.

Shikimate pathway, phosphoenolpyruvate + erythrose-4P => chorismate (module M00022, partly present)
1) Phosphoenolpyruvate + D-Erythrose 4-phosphate <=> 2-Dehydro-3-deoxy-D-arabino-heptonate 7-phosphate. Phosphoenolpyruvate + D-Erythrose 4-phosphate + H2O <=> 2-Dehydro-3-deoxy-D-arabino-heptonate 7-phosphate + Orthophosphate (R01826, EC 2.5.1.54). Catalysed by 3-deoxy-7-phosphoheptulonate synthase: DW355_17360.
2) 2-Dehydro-3-deoxy-D-arabino-heptonate 7-phosphate <=> 3-Dehydroquinate. 2-Dehydro-3-deoxy-D-arabino-heptonate 7-phosphate <=> 3-Dehydroquinate + Orthophosphate (R03083, EC 4.2.3.4). Catalysed by 3-dehydroquinate synthase: DW355_08025.
3) 3-Dehydroquinate <=> 3-Dehydroshikimate. 3-Dehydroquinate <=> 3-Dehydroshikimate + H2O (R03084, EC 4.2.1.10). Catalysed by 3-dehydroquinate dehydratase II: DW355_03135, DW355_10880, aroQ (DW355_10980).
4) 3-Dehydroshikimate <=> Shikimate. Shikimate + NADP+ <=> 3-Dehydroshikimate + NADPH + H+ (R02413, EC 1.1.1.25). Catalysed by shikimate dehydrogenase: DW355_09675.
5) Shikimate <=> Shikimate 3-phosphate. ATP + Shikimate <=> ADP + Shikimate 3-phosphate (R02412, EC 2.7.1.71). Catalysed by shikimate kinase: DW355_07990.
6) Shikimate 3-phosphate <=> 5-O-(1-Carboxyvinyl)-3-phosphoshikimate. Reaction R03460. No gene is listed for this step.
7) 5-O-(1-Carboxyvinyl)-3-phosphoshikimate <=> Chorismate. 5-O-(1-Carboxyvinyl)-3-phosphoshikimate <=> Chorismate + Orthophosphate (R01714, EC 4.2.3.5). Catalysed by chorismate synthase: DW355_10920.

Formaldehyde assimilation, serine pathway (module M00346, partly present)
1) Glycine <=> L-Serine. 5,10-Methylenetetrahydrofolate + Glycine + H2O <=> Tetrahydrofolate + L-Serine (R00945, EC 2.1.2.1). Catalysed by glycine hydroxymethyltransferase: DW355_09925.
2) L-Serine <=> Hydroxypyruvate. Reaction R00588. No gene is listed for this step.
3) Hydroxypyruvate <=> D-Glycerate. D-Glycerate + NAD+ <=> Hydroxypyruvate + NADH + H+ (R01388, EC 1.1.1.81). Catalysed by glyoxylate/hydroxypyruvate/2-ketogluconate reductase: DW355_11410; glyoxylate/hydroxypyruvate reductase: DW355_03130, DW355_05090.
4) D-Glycerate <=> 2-Phospho-D-glycerate. D-Glycerate + ATP <=> 2-Phospho-D-glycerate + ADP (R08572, EC 2.7.1.165). Catalysed by glycerate 2-kinase: DW355_07110.
5) 2-Phospho-D-glycerate <=> Phosphoenolpyruvate. Reaction R00658 (DW355_14530), as in step 5 of module M00002.
6) Phosphoenolpyruvate <=> Oxaloacetate. Reaction R00345 (DW355_09165), as in step 3 of module M00173.
7) Oxaloacetate <=> (S)-Malate. Reaction R00342 (DW355_14665), as in step 10 of module M00009.
8) (S)-Malate <=> L-Malyl-CoA. Reaction R01256. No gene is listed for this step.
9) L-Malyl-CoA <=> Glyoxylate. Reaction R00473. No gene is listed for this step.
10) Glyoxylate <=> Glycine. Reaction R00588. No gene is listed for this step.

De novo pyrimidine biosynthesis, glutamine (+ PRPP) => UMP (module M00051, partly present)
1) L-Glutamine <=> Carbamoyl phosphate. 2 ATP + L-Glutamine + HCO3- + H2O <=> 2 ADP + Orthophosphate + L-Glutamate + Carbamoyl phosphate (R00575, EC 6.3.5.5). Catalysed by carbamoyl-phosphate synthase large subunit: DW355_10585; carbamoyl-phosphate synthase small subunit: DW355_10575.
2) Carbamoyl phosphate <=> N-Carbamoyl-L-aspartate. Carbamoyl phosphate + L-Aspartate <=> Orthophosphate + N-Carbamoyl-L-aspartate (R01397, EC 2.1.3.2). Catalysed by aspartate carbamoyltransferase catalytic subunit: DW355_05530.
